One subsystem of AGORA2 Burkholderiales bacterium YL45, a genome-scale metabolic model of Burkholderiales bacterium YL45, version 2.01: 10 reactions and 6 genes.

- ATP + NAD+ -> ADP + H+ + NADP+ in the cytosol. NAD Kinase (EC 2.7.1.23), encoded by A4V04_RS01180.
- dTTP + NAD+ -> dTDP + H+ + NADP+ in the cytosol. NAD kinase (dTTP) (EC 2.7.1.23), encoded by A4V04_RS01180.
- phosphate + N-Ribosylnicotinamide <-> H+ + Nicotinamide + alpha-D-Ribose 1-phosphate in the cytosol. Purine-Nucleoside Phosphorylase (EC 2.4.2.-, 2.4.2.1), encoded by A4V04_RS10255.
- H2O + Nicotinamide -> Nicotinate + Ammonium in the cytosol. nicotinamidase (EC 3.5.1.19), encoded by A4V04_RS12375.
- H+ + Nicotinate + 5-Phospho-alpha-D-ribose 1-diphosphate -> Nicotinate D-ribonucleotide + Diphosphate in the cytosol. NAPRTase (EC 2.4.2.11), encoded by A4V04_RS03165.
- ATP + H+ + Nicotinate D-ribonucleotide -> Deamino-NAD+ + Diphosphate in the cytosol. Nicotinate-Nucleotide Adenylyltransferase (EC 2.7.7.1, 2.7.7.18), encoded by A4V04_RS07960.
- ATP + Deamino-NAD+ + Ammonium -> AMP + H+ + NAD+ + Diphosphate in the cytosol. NAD synthase (nh3) (EC 6.3.1.5, 6.3.5.1), encoded by A4V04_RS00920.
- ATP + Deamino-NAD+ + L-glutamine + H2O -> AMP + L-glutamate + H+ + NAD+ + Diphosphate in the cytosol. NAD Synthase (Glutamine-Hydrolysing) (EC 6.3.5.1), encoded by A4V04_RS00920.
- 5,6-Dimethylbenzimidazole + Nicotinate D-ribonucleotide -> N1-(5-Phospho-alpha-D-ribosyl)-5,6-dimethylbenzimidazole + H+ + Nicotinate in the cytosol. Nicotinate-nucleotide dimethylbenzimidazole phosphoribosyltransferase (EC 2.4.2.21), no gene assigned.
- H+ + Nicotinate + alpha-D-Ribose 1-phosphate <-> Nicotinate D-ribonucleoside + phosphate in the cytosol. nucleotide phosphatase (EC 2.4.2.1), encoded by A4V04_RS10255.

Genes: A4V04_RS01180, A4V04_RS00920, A4V04_RS03165, A4V04_RS12375, A4V04_RS07960, A4V04_RS10255

Subsystem: NAD metabolism